Nicotinate and nicotinamide metabolism in Treponema pallidum
Subsystem of 160.25 (emmamglass/PATHGENN), a genome-scale metabolic model of Treponema pallidum. It holds 11 reactions and 12 genes.
The model file names no subsystems; reactions are grouped by the subsystem or pathway that their identifiers have in BiGG, VMH, KEGG or MetaCyc, so a group may be only a fragment of its pathway.
Gene identifiers with a prefix, such as tpa:TP_0104, appear to be sequence matches in KEGG and can belong to other species.

1. Nicotinamide ribonucleotide phosphohydrolase, EC 3.1.3.5
   Nicotinamide ribonucleotide + H2O <-> N-Ribosylnicotinamide + Phosphate  (cytosol)
   Genes: tpa:TP_0104 or sfh:SFHH103_02859 or tpw:TPANIC_0419

2. N-Ribosylnicotinamide:orthophosphate ribosyltransferase, EC 2.4.2.1
   Phosphate + N-Ribosylnicotinamide <-> Nicotinamide + H+ + Ribose 1-phosphate  (cytosol)
   Genes: tpa:TP_0734

3. Nicotinamidase, EC 3.5.1.19, 3.5.1.4
   H2O + Nicotinamide <-> NH3 + Niacin  (cytosol)
   Genes: tpw:TPANIC_0696

4. Nicotinate Phosphoribosyltransferase, EC 2.4.2.11
   PPi + Nicotinate ribonucleotide <-> Niacin + PRPP  (cytosol)
   Genes: tpa:TP_0628

5. Nicotinate D-ribonucleoside:orthophosphate ribosyltransferase, EC 2.4.2.1
   Nicotinate D-ribonucleoside + Phosphate <-> H+ + Niacin + Ribose 1-phosphate  (cytosol)
   Genes: tpa:TP_0734

6. nicotinate:NADP+ 6-oxidoreductase (hydroxylating), EC 1.17.1.5
   H2O + NADP + Niacin <-> 6-Hydroxynicotinate + NADPH + H+  (cytosol)
   Genes: ag:ABC88397

7. Nicotinate D-ribonucleotide phosphohydrolase, EC 3.1.3.5
   Nicotinate ribonucleotide + H2O -> Nicotinate D-ribonucleoside + Phosphate  (cytosol)
   Genes: tpa:TP_0104 or sfh:SFHH103_02859 or tpw:TPANIC_0419

8. Atp:Nicotinamide-Nucleotide Adenylyltransferase, Nucleus, EC 2.7.7.1, 2.7.7.18
   ATP + Nicotinamide ribonucleotide <-> NAD + PPi  (cytosol)
   Genes: tpa:TP_0741 or mul:MUL_3692 or tpk:JO40_10465

9. Atp:Nicotinamide-Nucleotide Adenylyltransferase, Nucleus, EC 2.7.7.1, 2.7.7.18
   ATP + Nicotinate ribonucleotide -> Deamido-NAD + PPi  (cytosol)
   Genes: tpa:TP_0741 or mul:MUL_3692 or tpk:JO40_10465

10. Nad(+) Synthase (Glutamine-Hydrolysing), EC 6.3.5.1
   H2O + ATP + L-Glutamine + Deamido-NAD -> NAD + PPi + AMP + L-Glutamate + 2 H+  (cytosol)
   Genes: tph:TPChic_0780

11. Rxnbwi-19.X, EC 2.7.1.23
   ATP + NAD <-> NADP + ADP + H+  (cytosol)
   Genes: tpa:TP_0441

Genes: tpa:TP_0104, sfh:SFHH103_02859, tpw:TPANIC_0419, tpa:TP_0628, tpa:TP_0741, mul:MUL_3692, tpk:JO40_10465, tpa:TP_0441, tpa:TP_0734, ag:ABC88397, tpw:TPANIC_0696, tph:TPChic_0780